One subsystem of 33025.13 (emmamglass/ProbioticsAndWomensHealth), a genome-scale metabolic model of Phascolarctobacterium faecium: 10 reactions and 14 genes.
The model file names no subsystems; reactions are grouped by the subsystem or pathway that their identifiers have in BiGG, VMH, KEGG or MetaCyc, so a group may be only a fragment of its pathway.
The model names genes by KEGG entries, such as pfac:PFJ30894_01796. These are probably homologs, not this organism's own genes.

1. D-Fructose 1-phosphate D-glyceraldehyde-3-phosphate-lyase, EC 4.1.2.13
   D-fructose-1-phosphate ⇌ D-Glyceraldehyde + Glycerone-phosphate  (cytosol)
   Genes: pfac:PFJ30894_01796 or afg:AFULGI_00002160

2. L-Fuculose-1-Phosphate Lactaldehyde-Lyase, EC 4.1.2.17
   L-Fuculose1-phosphate ⇌ L-Lactaldehyde + Glycerone-phosphate  (cytosol)
   Genes: pfac:PFJ30894_01663

3. Mannose-1-Phosphate Guanylyltransferase, EC 2.7.7.13
   D-Mannose1-phosphate + GTP → GDP-mannose + PPi  (cytosol)
   Genes: pfac:PFJ30894_01730 or paee:R70331_28825 or ful:C4N20_04100

4. GDP-D-mannose 4,6-dehydratase, EC 4.2.1.47
   GDP-mannose → H2O + GDP-4-dehydro-D-rhamnose  (cytosol)
   Genes: pfac:PFJ30894_01736

5. GDP-L-fucose synthase, EC 1.1.1.271
   GDP-4-dehydro-D-rhamnose + NADPH + H+ ⇌ GDP-L-fucose + NADP  (cytosol)
   Genes: pfac:PFJ30894_01732

6. Protein-N(pai)-phosphohistidine:sugar N(pai)-phosphotransferase, EC 2.7.1.69
   beta-D-Mannose + Protein N-pros-phosphohistidine ⇌ Protein histidine + D-mannose-6-phosphate  (cytosol)
   Genes: lzh:D1B17_12095

7. D-mannose-6-phosphate aldose-ketose-isomerase, EC 5.3.1.8
   D-mannose-6-phosphate ⇌ 6-O-phosphonato-beta-D-fructofuranose  (cytosol)
   Genes: pfac:PFJ30894_01729

8. Diphosphate:Beta-D-Fructose-6-Phosphate 1-Phosphotransferase, EC 2.7.1.90
   PPi + 6-O-phosphonato-beta-D-fructofuranose ⇌ Phosphate + H+ + 1,6-di-O-phosphonato-beta-D-fructofuranose  (cytosol)
   Genes: pfac:PFJ30894_01038

9. D-Mannose 6-phosphate 1,6-phosphomutase, EC 5.4.2.8
   D-Mannose1-phosphate ⇌ D-mannose-6-phosphate  (cytosol)
   Genes: pfac:PFJ30894_02341

10. D-Allose-6-Phosphate Aldose-Ketose-Isomerase, EC 5.3.1.-
   D-Allose 6-phosphate ⇌ Allulose 6-phosphate  (cytosol)
   Genes: pfac:PFJ30894_00809 or pcay:FRD00_24375

Genes: pfac:PFJ30894_01732, pfac:PFJ30894_01796, afg:AFULGI_00002160, pfac:PFJ30894_01730, paee:R70331_28825, ful:C4N20_04100, pfac:PFJ30894_01729, pfac:PFJ30894_01038, lzh:D1B17_12095, pfac:PFJ30894_01663, pfac:PFJ30894_00809, pcay:FRD00_24375, pfac:PFJ30894_01736, pfac:PFJ30894_02341

Subsystem: Fructose and mannose metabolism